# Cardiolipin Biosynthesis CL(13:0/18:0/i-18:0/25:0) (SMP0269935)

Organism: Mus musculus
Category: Metabolite Pathway / Metabolic

## Summary
Cardiolipin (CL) is an important component of the inner mitochondrial membrane where it constitutes about 20% of the total lipid composition. It is essential for the optimal function of numerous enzymes that are involved in mitochondrial energy metabolism (Wikipedia). Cardiolipin biosynthesis occurs mainly in the mitochondria, but there also exists an alternative synthesis route for CDP-diacylglycerol that takes place in the endoplasmic reticulum. This second route may supplement this pathway. All membrane-localized enzymes are coloured dark green in the image. First, dihydroxyacetone phosphate (or glycerone phosphate) from glycolysis is used by the cytosolic enzyme glycerol-3-phosphate dehydrogenase [NAD(+)] to synthesize sn-glycerol 3-phosphate. Second, the mitochondrial outer membrane enzyme glycerol-3-phosphate acyltransferase esterifies an acyl-group to the sn-1 position of sn-glycerol 3-phosphate to form 1-acyl-sn-glycerol 3-phosphate (lysophosphatidic acid or LPA). Third, the enzyme 1-acyl-sn-glycerol-3-phosphate acyltransferase converts LPA into phosphatidic acid (PA or 1,2-diacyl-sn-glycerol 3-phosphate) by esterifying an acyl-group to the sn-2 position of the glycerol backbone. PA is then transferred to the inner mitochondrial membrane to continue cardiolipin synthesis. Fourth, magnesium-dependent phosphatidate cytidylyltransferase catalyzes the conversion of PA into CDP-diacylglycerol. Fifth, CDP-diacylglycerol--glycerol-3-phosphate 3-phosphatidyltransferase synthesizes phosphatidylglycerophosphate (PGP). Sixth, phosphatidylglycerophosphatase and protein-tyrosine phosphatase dephosphorylates PGP to form phosphatidylglycerol (PG). Last, cardiolipin synthase catalyzes the synthesis of cardiolipin by transferring a phosphatidyl group from a second CDP-diacylglycerol to PG. It requires a divalent metal cation cofactor.

## References
PMID 3027100, PMID 3755721, PMID 3015943, PMID 1721057, PMID 16682971, PMID 16141072